# Cardiolipin Biosynthesis CL(i-13:0/i-22:0/24:0/25:0) (SMP0535476)

Organism: Mus musculus
Category: Metabolite Pathway / Metabolic

## Reactions among these elements
1. Dihydroxyacetone phosphate + NADH => Glycerol 3-phosphate + NAD; catalysed by Glycerol-3-phosphate dehydrogenase [NAD(+)], cytoplasmic (Gpd1)
2. Isotridecanoyl-CoA + Glycerol 3-phosphate => Coenzyme A + LysoPA(i-13:0/0:0); catalysed by Glycerol-3-phosphate acyltransferase
3. LysoPA(i-13:0/0:0) + Isodocosanoyl-CoA => PA(i-13:0/i-22:0) + Coenzyme A; catalysed by 1-Acyl-sn-glycerol-3-phosphate acyltransferase epsilon
4. Cytidine triphosphate + PA(i-13:0/i-22:0) => Pyrophosphate + CDP-DG(i-13:0/i-22:0); catalysed by Phosphatidate cytidylyltransferase 2
5. CDP-DG(i-13:0/i-22:0) + Glycerol 3-phosphate => PGP(i-13:0/i-22:0) + Cytidine monophosphate; catalysed by CDP-diacylglycerol--glycerol-3-phosphate 3-phosphatidyltransferase, mitochondrial

## Proteins
Glycerol-3-phosphate dehydrogenase [NAD(+)], cytoplasmic (Gpd1, P13707); Glycerol-3-phosphate dehydrogenase [NAD(+)], cytoplasmic (Gpd1, Q5DTS5); 1-Acyl-sn-glycerol-3-phosphate acyltransferase epsilon (Agpat5, Q9D1E8); 1-acyl-sn-glycerol-3-phosphate acyltransferase epsilon (Agpat5, Q8CGN6); Phosphatidate cytidylyltransferase 2 (Cds2, Q99L43); Phosphatidate cytidylyltransferase 2 (Cds2, Q6NSU1); CDP-diacylglycerol--glycerol-3-phosphate 3-phosphatidyltransferase, mitochondrial (Pgs1, Q8BHF7); CDP-diacylglycerol--glycerol-3-phosphate 3-phosphatidyltransferase, mitochondrial (Pgs1, Q8R4R7); Phosphatidylglycerophosphatase and protein-tyrosine phosphatase 1 (Ptpmt1, Q66GT5); Phosphatidylglycerophosphatase and protein-tyrosine phosphatase 1 (Ptpmt1, Q9D622); Glycerol-3-phosphate acyltransferase; Cardiolipin synthase

## Genes in the diagram
Gpam, Crls1

## Metabolites
CDP-DG(i-13:0/i-22:0); Coenzyme A; Cytidine monophosphate; Cytidine triphosphate; Dihydroxyacetone phosphate; Glycerol 3-phosphate; Hydrogen Ion; Isodocosanoyl-CoA; Isotridecanoyl-CoA; LysoPA(i-13:0/0:0); NAD; NADH; PA(i-13:0/i-22:0); PG(16:0/16:0); PGP(i-13:0/i-22:0); Phosphate; Pyrophosphate; Water

## Summary
Cardiolipin (CL) is an important component of the inner mitochondrial membrane where it constitutes about 20% of the total lipid composition. It is essential for the optimal function of numerous enzymes that are involved in mitochondrial energy metabolism (Wikipedia). Cardiolipin biosynthesis occurs mainly in the mitochondria, but there also exists an alternative synthesis route for CDP-diacylglycerol that takes place in the endoplasmic reticulum. This second route may supplement this pathway. All membrane-localized enzymes are coloured dark green in the image. First, dihydroxyacetone phosphate (or glycerone phosphate) from glycolysis is used by the cytosolic enzyme glycerol-3-phosphate dehydrogenase [NAD(+)] to synthesize sn-glycerol 3-phosphate. Second, the mitochondrial outer membrane enzyme glycerol-3-phosphate acyltransferase esterifies an acyl-group to the sn-1 position of sn-glycerol 3-phosphate to form 1-acyl-sn-glycerol 3-phosphate (lysophosphatidic acid or LPA). Third, the enzyme 1-acyl-sn-glycerol-3-phosphate acyltransferase converts LPA into phosphatidic acid (PA or 1,2-diacyl-sn-glycerol 3-phosphate) by esterifying an acyl-group to the sn-2 position of the glycerol backbone. PA is then transferred to the inner mitochondrial membrane to continue cardiolipin synthesis. Fourth, magnesium-dependent phosphatidate cytidylyltransferase catalyzes the conversion of PA into CDP-diacylglycerol. Fifth, CDP-diacylglycerol--glycerol-3-phosphate 3-phosphatidyltransferase synthesizes phosphatidylglycerophosphate (PGP). Sixth, phosphatidylglycerophosphatase and protein-tyrosine phosphatase dephosphorylates PGP to form phosphatidylglycerol (PG). Last, cardiolipin synthase catalyzes the synthesis of cardiolipin by transferring a phosphatidyl group from a second CDP-diacylglycerol to PG. It requires a divalent metal cation cofactor.

## References
PMID 3027100, PMID 3755721, PMID 3015943, PMID 1721057, PMID 16682971, PMID 16141072